Path2Models BMID000000141566: Benzoate degradation
Organism: Mycobacterium tuberculosis RGTB327
7 reactions and 34 genes.
The model assigns no subsystems; reactions are grouped by the KEGG pathway of their KEGG reaction, so a group may be only a fragment of its pathway. Arrows are two-way because the pipeline did not curate directions.

reaction | equation | compartment | EC | gene rule | PMID
(S)-3-Hydroxybutanoyl-CoA hydro-lyase | H2O + crotonoyl-CoA(4-) <-> (S)-3-hydroxybutanoyl-CoA(4-) | intracellular | 4.2.1.-, 4.2.1.116, 4.2.1.17, 4.2.1.55 | MRGA327_01405 or MRGA327_02885 or MRGA327_03960 or MRGA327_04225 or MRGA327_05395 or MRGA327_05670 or MRGA327_06095 or MRGA327_06690 or MRGA327_06695 or MRGA327_07145 or MRGA327_09220 or MRGA327_11920 or MRGA327_15330 or MRGA327_16445 or MRGA327_17340 or MRGA327_18670 or MRGA327_20825 or MRGA327_20830 or MRGA327_21730 or MRGA327_21925 | -
(S)-3-Hydroxybutanoyl-CoA:NADP+ oxidoreductase | H(+) + acetoacetyl-CoA(4-) + NADPH <-> (S)-3-hydroxybutanoyl-CoA(4-) + NADP(+) | intracellular | 1.1.1.157, 1.1.1.35 | MRGA327_02955 or MRGA327_10635 or MRGA327_05395 | -
Acetyl-CoA:acetyl-CoA C-acetyltransferase | CoA + acetoacetyl-CoA(4-) <-> 2 acetyl-CoA(4-) | intracellular | 2.3.1.16, 2.3.1.9 | MRGA327_01560 or MRGA327_05390 or MRGA327_06710 or MRGA327_07110 or MRGA327_08285 or MRGA327_21905 or MRGA327_21960 | -
acetaldehyde:NAD+ oxidoreductase (CoA-acetylating) | H(+) + NADH(2-) + acetyl-CoA(4-) <-> CoA + acetaldehyde + NAD(+) | intracellular | 1.2.1.10 | MRGA327_21840 | -
4-hydroxy-2-oxopentanoate pyruvate-lyase (acetaldehyde-forming) | pyruvate + acetaldehyde <-> 4-hydroxy-2-oxopentanoate | intracellular | 4.1.3.39 | MRGA327_21385 or MRGA327_21835 | -
R02601 | H2O + 2-Hydroxy-2,4-pentadienoate <-> 4-hydroxy-2-oxopentanoate | intracellular | 4.2.1.-, 4.2.1.80 | MRGA327_21845 | -
4-Carboxymuconolactone carboxy-lyase | H(+) + 2-(carboxylatomethyl)-5-oxo-2,5-dihydro-2-furoate(2-) <-> CO(2) + 5-oxo-4,5-dihydro-2-furylacetate | intracellular | 4.1.1.44 | MRGA327_04795 | -